One subsystem of bin_5_unicycler (gzampieri/coco_paper), a genome-scale metabolic model of an organism or community that the file does not name: 11 reactions and 10 genes.
The model file names no subsystems; reactions are grouped by the subsystem or pathway that their identifiers have in BiGG, VMH, KEGG or MetaCyc, so a group may be only a fragment of its pathway.

1. Aspartate kinase, EC 2.7.2.4
   L-Aspartate + ATP <-> 4-Phospho-L-aspartate + ADP  (cytosol)
   Genes: bin_5_unicycler__1_1650

2. Aspartate-semialdehyde dehydrogenase, EC 1.2.1.11
   L-Aspartate 4-semialdehyde + NADP+ + Phosphate <-> 4-Phospho-L-aspartate + H+ + NADPH  (cytosol)
   Genes: bin_5_unicycler__1_948

3. Homoserine dehydrogenase (NADPH), EC 1.1.1.3
   L-Homoserine + NADP+ <-> L-Aspartate 4-semialdehyde + H+ + NADPH  (cytosol)
   Genes: bin_5_unicycler__1_1208

4. Dihydrodipicolinate synthase
   L-Aspartate 4-semialdehyde + Pyruvate -> 2,3-Dihydrodipicolinate + H+ + 2 H2O  (cytosol)
   Genes: bin_5_unicycler__1_220

5. Dihydrodipicolinate reductase (NADPH), EC 1.3.1.26
   2,3-Dihydrodipicolinate + H+ + NADPH -> NADP+ + 2,3,4,5-Tetrahydrodipicolinate  (cytosol)
   Genes: bin_5_unicycler__1_1576

6. Tetrahydrodipicolinate succinylase, EC 2.3.1.117
   H2O + Succinyl-CoA + 2,3,4,5-Tetrahydrodipicolinate -> CoA + N-Succinyl-2-L-amino-6-oxoheptanedioate  (cytosol)

7. Succinyldiaminopimelate transaminase, EC 2.6.1.17
   2-Oxoglutarate + N-Succinyl-LL-2,6-diaminoheptanedioate <-> L-Glutamate + N-Succinyl-2-L-amino-6-oxoheptanedioate  (cytosol)
   Genes: bin_5_unicycler__1_923

8. Succinyl-diaminopimelate desuccinylase, EC 3.5.1.18
   H2O + N-Succinyl-LL-2,6-diaminoheptanedioate -> LL-2,6-Diaminoheptanedioate + Succinate  (cytosol)

9. Diaminopimelate epimerase, EC 5.1.1.7
   LL-2,6-Diaminoheptanedioate <-> Meso-2,6-Diaminoheptanedioate  (cytosol)
   Genes: bin_5_unicycler__1_34

10. Diaminopimelate decarboxylase, EC 4.1.1.20
   Meso-2,6-Diaminoheptanedioate + H+ -> CO2 + L-Lysine  (cytosol)
   Genes: bin_5_unicycler__1_35

11. Threonine synthase, EC 4.2.3.1
   H2O + O-Phospho-L-homoserine -> Phosphate + L-Threonine  (cytosol)
   Genes: bin_5_unicycler__1_1534 or bin_5_unicycler__1_1537

Subsystem: Threonine and Lysine Metabolism